A KEGG organism pathway
Organism: Methanogenic archaeon ISO4-H5 (Prokaryotes > Archaea > Thermoplasmatota > unclassified Thermoplasmata)
Genes are placed on KEGG's reference pathway by orthology. The organism may not use every step.

Reaction sequence 1 (genes listed for only part of it):
1. Sulfur-carrier protein => Adenylyl-[sulfur-carrier protein]. Sulfur-carrier protein + ATP <=> Adenylyl-[sulfur-carrier protein] + Diphosphate (R07459, EC 2.7.7.73). Catalysed by sulfur carrier protein ThiS adenylyltransferase: AR505_0103.
2. Adenylyl-[sulfur-carrier protein] => Thiocarboxy-[sulfur-carrier protein]. [Enzyme]-S-sulfanylcysteine + Adenylyl-[sulfur-carrier protein] + Reduced acceptor <=> AMP + Thiocarboxy-[sulfur-carrier protein] + [Enzyme]-cysteine + Acceptor (R07461, EC 2.8.1.4). Catalysed by tRNA uracil 4-sulfurtransferase: AR505_0128, AR505_1660.
3. New starting compound: L-Tyrosine => Iminoglycine. L-Tyrosine + S-Adenosyl-L-methionine + Reduced acceptor <=> Iminoglycine + 4-Cresol + 5'-Deoxyadenosine + L-Methionine + Acceptor (R10246, EC 4.1.99.19). Catalysed by 2-iminoacetate synthase: AR505_0101.
4. 1-Deoxy-D-xylulose 5-phosphate + Iminoglycine + Thiocarboxy-[sulfur-carrier protein] => 2-[(2R,5Z)-2-Carboxy-4-methylthiazol-5(2H)-ylidene]ethyl phosphate. 1-Deoxy-D-xylulose 5-phosphate + Iminoglycine + Thiocarboxy-[sulfur-carrier protein] <=> 2-[(2R,5Z)-2-Carboxy-4-methylthiazol-5(2H)-ylidene]ethyl phosphate + Sulfur-carrier protein + 2 H2O (R10247, EC 2.8.1.10). Catalysed by thiazole synthase: AR505_0102.
5. 2-[(2R,5Z)-2-Carboxy-4-methylthiazol-5(2H)-ylidene]ethyl phosphate => 2-(2-Carboxy-4-methylthiazol-5-yl)ethyl phosphate. Reaction R09977. No gene is listed for this step.
6. New starting compound: Aminoimidazole ribotide => 4-Amino-2-methyl-5-(phosphooxymethyl)pyrimidine. Aminoimidazole ribotide + S-Adenosyl-L-methionine <=> 4-Amino-2-methyl-5-(phosphooxymethyl)pyrimidine + 5'-Deoxyadenosine + L-Methionine + Formate + CO (R03472, EC 4.1.99.17). Catalysed by phosphomethylpyrimidine synthase: AR505_0032.
7. 4-Amino-2-methyl-5-(phosphooxymethyl)pyrimidine => 4-Amino-5-hydroxymethyl-2-methylpyrimidine diphosphate. ATP + 4-Amino-2-methyl-5-(phosphooxymethyl)pyrimidine <=> ADP + 4-Amino-5-hydroxymethyl-2-methylpyrimidine diphosphate (R04509, EC 2.7.4.7). Catalysed by hydroxymethylpyrimidine kinase / phosphomethylpyrimidine kinase / thiamine-phosphate diphosphorylase: AR505_0650.
8. 4-Amino-5-hydroxymethyl-2-methylpyrimidine diphosphate + 2-(2-Carboxy-4-methylthiazol-5-yl)ethyl phosphate => Thiamin monophosphate. 4-Amino-5-hydroxymethyl-2-methylpyrimidine diphosphate + 2-(2-Carboxy-4-methylthiazol-5-yl)ethyl phosphate <=> Thiamin monophosphate + Diphosphate + CO2 (R10712, EC 2.5.1.3). Catalysed by thiamine-phosphate pyrophosphorylase: AR505_0100, AR505_0643; hydroxymethylpyrimidine kinase / phosphomethylpyrimidine kinase / thiamine-phosphate diphosphorylase: AR505_0650.
9. Thiamin monophosphate => Thiamin diphosphate. ATP + Thiamin monophosphate <=> ADP + Thiamin diphosphate (R00617, EC 2.7.4.16). Catalysed by thiamine-monophosphate kinase: AR505_0166.

Reaction sequence 2:
1. L-Glutamine => Carbamoyl phosphate. 2 ATP + L-Glutamine + HCO3- + H2O <=> 2 ADP + Orthophosphate + L-Glutamate + Carbamoyl phosphate (R00575, EC 6.3.5.5). Catalysed by carbamoyl-phosphate synthase large subunit: AR505_0500, AR505_0503; carbamoyl-phosphate synthase small subunit: AR505_0501, AR505_0504.
2. Carbamoyl phosphate => N-Carbamoyl-L-aspartate. Carbamoyl phosphate + L-Aspartate <=> Orthophosphate + N-Carbamoyl-L-aspartate (R01397, EC 2.1.3.2). Catalysed by aspartate carbamoyltransferase catalytic subunit: AR505_0437; aspartate carbamoyltransferase regulatory subunit: AR505_0436.
3. N-Carbamoyl-L-aspartate => (S)-Dihydroorotate. (S)-Dihydroorotate + H2O <=> N-Carbamoyl-L-aspartate (R01993, EC 3.5.2.3). Catalysed by dihydroorotase: AR505_0281.
4. (S)-Dihydroorotate => Orotate. (S)-Dihydroorotate + NAD+ <=> Orotate + H+ + NADH (R01869, EC 1.3.1.14). Catalysed by dihydroorotate dehydrogenase electron transfer subunit: AR505_1030; dihydroorotate dehydrogenase (NAD+) catalytic subunit: AR505_1029.
5. Orotate + 5-Phospho-alpha-D-ribose 1-diphosphate => Orotidine 5'-phosphate. Orotidine 5'-phosphate + Diphosphate <=> Orotate + 5-Phospho-alpha-D-ribose 1-diphosphate (R01870, EC 2.4.2.10). Catalysed by orotate phosphoribosyltransferase: AR505_1615.
6. Orotidine 5'-phosphate => UMP. Orotidine 5'-phosphate <=> UMP + CO2 (R00965, EC 4.1.1.23). Catalysed by orotidine-5'-phosphate decarboxylase: AR505_0060.

Reaction sequence 3:
1. IMP => N6-(1,2-Dicarboxyethyl)-AMP. GTP + IMP + L-Aspartate <=> GDP + Orthophosphate + N6-(1,2-Dicarboxyethyl)-AMP (R01135, EC 6.3.4.4). Catalysed by adenylosuccinate synthase: AR505_1168.
2. N6-(1,2-Dicarboxyethyl)-AMP => AMP. N6-(1,2-Dicarboxyethyl)-AMP <=> Fumarate + AMP (R01083, EC 4.3.2.2). Catalysed by adenylosuccinate lyase: AR505_0742.
3. AMP => ADP. ATP + AMP <=> 2 ADP (R00127, EC 2.7.4.3). Catalysed by adenylate kinase: AR505_0262; adenylate kinase: AR505_1784.
4. ADP => ATP. ATP + NDP <=> ADP + Nucleoside triphosphate (R00331, EC 2.7.4.6). Catalysed by nucleoside-diphosphate kinase: AR505_1756.

Reaction sequence 4 (genes listed for only part of it):
1. Uroporphyrinogen III => Precorrin 2. 2 S-Adenosyl-L-methionine + Uroporphyrinogen III <=> 2 S-Adenosyl-L-homocysteine + Precorrin 2 (R03194, EC 2.1.1.107). Catalysed by uroporphyrin-III C-methyltransferase: AR505_1041.
2. Precorrin 2 => Sirohydrochlorin. Precorrin 2 + NAD+ <=> Sirohydrochlorin + NADH + H+ (R03947, EC 1.3.1.76). Catalysed by precorrin-2 dehydrogenase: AR505_1046.
3. Sirohydrochlorin => Cobalt-sirohydrochlorin. Sirohydrochlorin + Cobalt ion <=> Cobalt-sirohydrochlorin + 2 H+ (R05807, EC 4.99.1.3). Catalysed by sirohydrochlorin cobaltochelatase: AR505_0597; sirohydrochlorin cobaltochelatase: AR505_1503.
4. Cobalt-sirohydrochlorin => Cobalt-factor III. Cobalt-sirohydrochlorin + S-Adenosyl-L-methionine <=> Cobalt-factor III + S-Adenosyl-L-homocysteine (R05808, EC 2.1.1.151). Catalysed by precorrin-2/cobalt-factor-2 C20-methyltransferase: AR505_0413.
5. Cobalt-factor III => Cobalt-precorrin 4. S-Adenosyl-L-methionine + Cobalt-factor III + Reduced acceptor <=> S-Adenosyl-L-homocysteine + Cobalt-precorrin 4 + Acceptor (R11580, EC 2.1.1.272). Catalysed by precorrin-3B C17-methyltransferase / cobalt-factor III methyltransferase: AR505_0415.
6. Cobalt-precorrin 4 => Cobalt-precorrin 5A. Cobalt-precorrin 4 + S-Adenosyl-L-methionine <=> Cobalt-precorrin 5A + S-Adenosyl-L-homocysteine (R05810, EC 2.1.1.271). Catalysed by precorrin-4/cobalt-precorrin-4 C11-methyltransferase: AR505_0414.
7. Cobalt-precorrin 5A => Cobalt-precorrin 5B. Cobalt-precorrin 5A + H2O <=> Cobalt-precorrin 5B + Acetaldehyde (R07772, EC 3.7.1.12). Catalysed by cobalt-precorrin 5A hydrolase: AR505_0379.
8. Cobalt-precorrin 5B => Cobalt-precorrin 6. Cobalt-precorrin 5B + S-Adenosyl-L-methionine <=> Cobalt-precorrin 6 + S-Adenosyl-L-homocysteine (R07773, EC 2.1.1.195). Catalysed by cobalt-precorrin-5B (C1)-methyltransferase: AR505_0378.
9. Cobalt-precorrin 6 => Cobalt-dihydro-precorrin 6. Reaction R05812. No gene is listed for this step.
10. Cobalt-dihydro-precorrin 6 => Cobalt-precorrin 7. Cobalt-dihydro-precorrin 6 + S-Adenosyl-L-methionine <=> Cobalt-precorrin 7 + S-Adenosyl-L-homocysteine + CO2 (R07774, EC 2.1.1.196). Catalysed by precorrin-6B C5,15-methyltransferase / cobalt-precorrin-6B C5,C15-methyltransferase: AR505_0380.
11. Cobalt-precorrin 7 => Cobalt-precorrin 8. Cobalt-precorrin 7 + S-Adenosyl-L-methionine <=> Cobalt-precorrin 8 + S-Adenosyl-L-homocysteine (R07775, EC 2.1.1.289). Catalysed by precorrin-6B C5,15-methyltransferase / cobalt-precorrin-6B C5,C15-methyltransferase: AR505_0380.
12. Cobalt-precorrin 8 <=> Cobyrinate (R05814, EC 5.4.99.60). Catalysed by precorrin-8X/cobalt-precorrin-8 methylmutase: AR505_0416.
13. Cobyrinate => Cob(II)yrinate a,c diamide. Cobyrinate + 2 L-Glutamine + 2 ATP + 2 H2O <=> Cob(II)yrinate a,c diamide + 2 L-Glutamate + 2 ADP + 2 Orthophosphate (R05815, EC 6.3.5.11). Catalysed by cobyrinic acid a,c-diamide synthase: AR505_0381.

Reaction sequence 5 (genes listed for only part of it):
1. L-Glutamate => L-Glutamyl-tRNA(Glu). tRNA(Glu) + L-Glutamate + ATP <=> L-Glutamyl-tRNA(Glu) + Diphosphate + AMP (R05578, EC 6.1.1.17). Catalysed by glutamyl-tRNA synthetase: AR505_1121.
2. L-Glutamyl-tRNA(Glu) => (S)-4-Amino-5-oxopentanoate. L-Glutamyl-tRNA(Glu) + NADPH + H+ <=> (S)-4-Amino-5-oxopentanoate + tRNA(Glu) + NADP+ (R04109, EC 1.2.1.70). Catalysed by glutamyl-tRNA reductase: AR505_1045.
3. (S)-4-Amino-5-oxopentanoate => 5-Aminolevulinate. 5-Aminolevulinate <=> (S)-4-Amino-5-oxopentanoate (R02272, EC 5.4.3.8). Catalysed by glutamate-1-semialdehyde 2,1-aminomutase: AR505_1043.
4. 5-Aminolevulinate => Porphobilinogen. 2 5-Aminolevulinate <=> Porphobilinogen + 2 H2O (R00036, EC 4.2.1.24). Catalysed by porphobilinogen synthase: AR505_1044.
5. Porphobilinogen => Hydroxymethylbilane. 4 Porphobilinogen + H2O <=> Hydroxymethylbilane + 4 Ammonia (R00084, EC 2.5.1.61). Catalysed by hydroxymethylbilane synthase: AR505_1042.
6. Hydroxymethylbilane => Uroporphyrinogen III. Hydroxymethylbilane <=> Uroporphyrinogen III + H2O (R03165, EC 4.2.1.75). Catalysed by uroporphyrinogen-III synthase: AR505_1040.
7. Uroporphyrinogen III => Coproporphyrinogen III. Uroporphyrinogen III <=> Coproporphyrinogen III + 4 CO2 (R03197, EC 4.1.1.37). Catalysed by uroporphyrinogen decarboxylase: AR505_1377.
8. Coproporphyrinogen III => Protoporphyrinogen IX. Reaction R03220 or R06895. No gene is listed for this step.
9. Protoporphyrinogen IX => Protoporphyrin. Protoporphyrinogen IX + 3 Quinone <=> Protoporphyrin + 3 Hydroquinone (R09489, EC 1.3.5.3). Catalysed by menaquinone-dependent protoporphyrinogen oxidase: AR505_0825, AR505_0978.
10. Protoporphyrin => Heme. Reaction R00310. No gene is listed for this step.

Reaction sequence 6 (genes listed for only part of it):
1. Uroporphyrinogen III => Precorrin 2. Reaction R03194 (AR505_1041), as in step 1 of reaction sequence 4.
2. Precorrin 2 => Precorrin 3A. S-Adenosyl-L-methionine + Precorrin 2 <=> S-Adenosyl-L-homocysteine + Precorrin 3A + H+ (R03948, EC 2.1.1.130). Catalysed by precorrin-2/cobalt-factor-2 C20-methyltransferase: AR505_0413.
3. Precorrin 3A => Precorrin 3B. Reaction R05217. No gene is listed for this step.
4. Precorrin 3B => Precorrin 4. S-Adenosyl-L-methionine + Precorrin 3B <=> S-Adenosyl-L-homocysteine + Precorrin 4 (R05180, EC 2.1.1.131). Catalysed by precorrin-3B C17-methyltransferase / cobalt-factor III methyltransferase: AR505_0415.
5. Precorrin 4 => Precorrin 5. S-Adenosyl-L-methionine + Precorrin 4 <=> S-Adenosyl-L-homocysteine + Precorrin 5 (R05181, EC 2.1.1.133). Catalysed by precorrin-4/cobalt-precorrin-4 C11-methyltransferase: AR505_0414.
6. Precorrin 5 => Precorrin 6X. Reaction R05219. No gene is listed for this step.
7. Precorrin 6X => Precorrin 6Y. Reaction R05150. No gene is listed for this step.
8. Precorrin 6Y => Precorrin 8X. 2 S-Adenosyl-L-methionine + Precorrin 6Y <=> 2 S-Adenosyl-L-homocysteine + Precorrin 8X + CO2 (R05149, EC 2.1.1.132). Catalysed by precorrin-6B C5,15-methyltransferase / cobalt-precorrin-6B C5,C15-methyltransferase: AR505_0380.
9. Precorrin 8X <=> Hydrogenobyrinate (R05177, EC 5.4.99.61). Catalysed by precorrin-8X/cobalt-precorrin-8 methylmutase: AR505_0416.
10. Hydrogenobyrinate => Hydrogenobyrinate a,c diamide. Hydrogenobyrinate + 2 L-Glutamine + 2 ATP + 2 H2O <=> Hydrogenobyrinate a,c diamide + 2 Orthophosphate + 2 L-Glutamate + 2 ADP (R05224, EC 6.3.5.9). Catalysed by cobyrinic acid a,c-diamide synthase: AR505_0381.
11. Hydrogenobyrinate a,c diamide => Cob(II)yrinate a,c diamide. Hydrogenobyrinate a,c diamide + Cobalt ion + ATP + H2O <=> Cob(II)yrinate a,c diamide + Orthophosphate + ADP + H+ (R05227, EC 6.6.1.2). Catalysed by cobaltochelatase CobN: AR505_0398, AR505_0406.

Reaction sequence 7 (genes listed for only part of it):
1. L-Aspartate => Iminoaspartate. L-Aspartate + NAD+ <=> Iminoaspartate + NADH + H+ (R07410, EC 1.4.1.21). Catalysed by aspartate dehydrogenase: AR505_0143. Alternatively: L-Aspartate + NADP+ <=> Iminoaspartate + NADPH + H+ (R07407, EC 1.4.1.21). Catalysed by aspartate dehydrogenase: AR505_0143.
2. Iminoaspartate => Quinolinate. Quinolinate + 2 H2O + Orthophosphate <=> Iminoaspartate + Glycerone phosphate (R04292, EC 2.5.1.72). Catalysed by quinolinate synthase: AR505_1155.
3. Quinolinate => Nicotinate D-ribonucleotide. Nicotinate D-ribonucleotide + Diphosphate + CO2 <=> Quinolinate + 5-Phospho-alpha-D-ribose 1-diphosphate (R03348, EC 2.4.2.19). Catalysed by nicotinate-nucleotide pyrophosphorylase (carboxylating): AR505_1654.
4. Nicotinate D-ribonucleotide => Deamino-NAD+. Reaction R03005. No gene is listed for this step.
5. Deamino-NAD+ => NAD+. ATP + Deamino-NAD+ + Ammonia <=> AMP + Diphosphate + NAD+ (R00189, EC 6.3.1.5). Catalysed by NAD+ synthase: AR505_0377.

Reaction sequence 8 (genes listed for only part of it):
1. Cob(II)yrinate a,c diamide => Adenosyl cobyrinate a,c diamide. 2 ATP + 2 Cob(II)yrinate a,c diamide + [Reduced NADPH---hemoprotein reductase] <=> 2 Triphosphate + 2 Adenosyl cobyrinate a,c diamide + [Oxidized NADPH---hemoprotein reductase] (R12184, EC 2.5.1.17). Catalysed by cob(I)alamin adenosyltransferase: AR505_0444.
2. Adenosyl cobyrinate a,c diamide => Adenosyl cobyrinate hexaamide. Adenosyl cobyrinate a,c diamide + 4 L-Glutamine + 4 ATP + 4 H2O <=> Adenosyl cobyrinate hexaamide + 4 L-Glutamate + 4 Orthophosphate + 4 ADP (R05225, EC 6.3.5.10). Catalysed by adenosylcobyric acid synthase: AR505_1136, AR505_1137.
3. Adenosyl cobyrinate hexaamide => Adenosyl cobinamide. ATP + Adenosyl cobyrinate hexaamide + (R)-1-Aminopropan-2-ol <=> ADP + Orthophosphate + Adenosyl cobinamide (R07302, EC 6.3.1.10). Catalysed by adenosylcobinamide-phosphate synthase: AR505_1295.
4. Adenosyl cobinamide => Adenosyl cobinamide phosphate. Reaction R05221 or R06558. No gene is listed for this step.
* Alternative to steps 3-4: Adenosyl cobyrinate hexaamide => Adenosyl cobinamide phosphate. Adenosyl cobyrinate hexaamide + D-1-Aminopropan-2-ol O-phosphate + ATP <=> Adenosyl cobinamide phosphate + ADP + Orthophosphate (R06529, EC 6.3.1.10). Catalysed by adenosylcobinamide-phosphate synthase: AR505_1295.
5. Adenosyl cobinamide phosphate => Adenosine-GDP-cobinamide. Reaction R05222. No gene is listed for this step.
6. New starting compound: Dimethylbenzimidazole => N1-(5-Phospho-alpha-D-ribosyl)-5,6-dimethylbenzimidazole. Reaction R04148. No gene is listed for this step.
7. N1-(5-Phospho-alpha-D-ribosyl)-5,6-dimethylbenzimidazole => alpha-Ribazole. Reaction R04594. No gene is listed for this step.
8. Adenosine-GDP-cobinamide + alpha-Ribazole => Cobamide coenzyme. Cobamide coenzyme + GMP <=> Adenosine-GDP-cobinamide + alpha-Ribazole (R05223, EC 2.7.8.26). Catalysed by adenosylcobinamide-GDP ribazoletransferase: AR505_1297.

Reaction sequence 9 (genes listed for only part of it):
1. GTP => 2,5-Diamino-6-(5-phospho-D-ribosylamino)pyrimidin-4(3H)-one. Reaction R00425. No gene is listed for this step.
2. 2,5-Diamino-6-(5-phospho-D-ribosylamino)pyrimidin-4(3H)-one => 2,5-Diamino-6-(5-phospho-D-ribitylamino)pyrimidin-4(3H)-one. 2,5-Diamino-6-(5-phospho-D-ribosylamino)pyrimidin-4(3H)-one + NADH + H+ <=> 2,5-Diamino-6-(5-phospho-D-ribitylamino)pyrimidin-4(3H)-one + NAD+ (R09375, EC 1.1.1.302). Catalysed by 2,5-diamino-6-(ribosylamino)-4(3H)-pyrimidinone 5'-phosphate reductase: AR505_1602. Alternatively: 2,5-Diamino-6-(5-phospho-D-ribosylamino)pyrimidin-4(3H)-one + NADPH + H+ <=> 2,5-Diamino-6-(5-phospho-D-ribitylamino)pyrimidin-4(3H)-one + NADP+ (R09376, EC 1.1.1.302). Catalysed by 2,5-diamino-6-(ribosylamino)-4(3H)-pyrimidinone 5'-phosphate reductase: AR505_1602.
3. 2,5-Diamino-6-(5-phospho-D-ribitylamino)pyrimidin-4(3H)-one => 5-Amino-6-(5'-phospho-D-ribitylamino)uracil. Reaction R09377. No gene is listed for this step.
4. 5-Amino-6-(5'-phospho-D-ribitylamino)uracil => 5-Amino-6-(1-D-ribitylamino)uracil. Reaction R07280. No gene is listed for this step.
5. New starting compound: D-Ribulose 5-phosphate => L-3,4-Dihydroxybutan-2-one 4-phosphate. D-Ribulose 5-phosphate <=> L-3,4-Dihydroxybutan-2-one 4-phosphate + Formate (R07281, EC 4.1.99.12). Catalysed by 3,4-dihydroxy 2-butanone 4-phosphate synthase: AR505_1180.
6. 5-Amino-6-(1-D-ribitylamino)uracil + L-3,4-Dihydroxybutan-2-one 4-phosphate => 6,7-Dimethyl-8-(D-ribityl)lumazine. 5-Amino-6-(1-D-ribitylamino)uracil + L-3,4-Dihydroxybutan-2-one 4-phosphate <=> 6,7-Dimethyl-8-(D-ribityl)lumazine + 2 H2O + Orthophosphate (R04457, EC 2.5.1.78). Catalysed by 6,7-dimethyl-8-ribityllumazine synthase: AR505_1183.
7. 6,7-Dimethyl-8-(D-ribityl)lumazine => Riboflavin. 2 6,7-Dimethyl-8-(D-ribityl)lumazine <=> Riboflavin + 5-Amino-6-(1-D-ribitylamino)uracil (R00066, EC 2.5.1.9). Catalysed by riboflavin synthase: AR505_1182.
8. Riboflavin => FMN. Reaction R00549. No gene is listed for this step.
9. FMN => FAD. Reaction R00161. No gene is listed for this step.

Reaction sequence 10 (genes listed for only part of it):
1. 3-Methyl-2-oxobutanoic acid => 2-Dehydropantoate. Reaction R01226. No gene is listed for this step.
2. 2-Dehydropantoate => (R)-Pantoate. Reaction R02472. No gene is listed for this step.
3. (R)-Pantoate => (R)-4-Phosphopantoate. ATP + (R)-Pantoate <=> ADP + (R)-4-Phosphopantoate (R09378, EC 2.7.1.169). Catalysed by pantoate kinase: AR505_1688.
4. (R)-4-Phosphopantoate => D-4'-Phosphopantothenate. ATP + (R)-4-Phosphopantoate + beta-Alanine <=> AMP + Diphosphate + D-4'-Phosphopantothenate (R09379, EC 6.3.2.36). Catalysed by 4-phosphopantoate---beta-alanine ligase: AR505_1789.
5. D-4'-Phosphopantothenate => (R)-4'-Phosphopantothenoyl-L-cysteine. CTP + D-4'-Phosphopantothenate + L-Cysteine <=> CMP + Diphosphate + (R)-4'-Phosphopantothenoyl-L-cysteine (R04231, EC 6.3.2.5). Catalysed by phosphopantothenoylcysteine decarboxylase / phosphopantothenate---cysteine ligase: AR505_1689.
6. (R)-4'-Phosphopantothenoyl-L-cysteine => Pantetheine 4'-phosphate. (R)-4'-Phosphopantothenoyl-L-cysteine <=> Pantetheine 4'-phosphate + CO2 (R03269, EC 4.1.1.36). Catalysed by phosphopantothenoylcysteine decarboxylase / phosphopantothenate---cysteine ligase: AR505_1689.
7. Pantetheine 4'-phosphate => Dephospho-CoA. ATP + Pantetheine 4'-phosphate <=> Diphosphate + Dephospho-CoA (R03035, EC 2.7.7.3). Catalysed by pantetheine-phosphate adenylyltransferase: AR505_0761.
8. Dephospho-CoA => CoA. GTP + Dephospho-CoA <=> GDP + CoA (R12608, EC 2.7.1.237). Catalysed by GTP-dependent dephospho-CoA kinase: AR505_1372.

Reaction sequence 11 (genes listed for only part of it):
1. UMP <=> UDP. ATP + UMP <=> ADP + UDP (R00158, EC 2.7.4.22). Catalysed by uridylate kinase: AR505_0251.
2. UDP <=> UTP. ATP + UDP <=> ADP + UTP (R00156, EC 2.7.4.6). Catalysed by nucleoside-diphosphate kinase: AR505_1756.
3. UTP => CTP. Reaction R00571 or R00573. No gene is listed for this step.
4. CTP <=> CDP. ATP + CDP <=> ADP + CTP (R00570, EC 2.7.4.6). Catalysed by nucleoside-diphosphate kinase: AR505_1756.

Reaction sequence 12 (genes listed for only part of it):
1. Tetrahydrofolate => 5,10-Methylenetetrahydrofolate. Reaction R00945. No gene is listed for this step.
2. 5,10-Methylenetetrahydrofolate <=> 5,10-Methenyltetrahydrofolate. 5,10-Methylenetetrahydrofolate + NADP+ <=> 5,10-Methenyltetrahydrofolate + NADPH (R01220, EC 1.5.1.5). Catalysed by methylenetetrahydrofolate dehydrogenase (NADP+) / methenyltetrahydrofolate cyclohydrolase: AR505_1639.
3. 5,10-Methenyltetrahydrofolate <=> 10-Formyltetrahydrofolate. 5,10-Methenyltetrahydrofolate + H2O <=> 10-Formyltetrahydrofolate + H+ (R01655, EC 3.5.4.9). Catalysed by methylenetetrahydrofolate dehydrogenase (NADP+) / methenyltetrahydrofolate cyclohydrolase: AR505_1639.
4. 10-Formyltetrahydrofolate => Tetrahydrofolate. Tetrahydrofolate + Formate + ATP <=> ADP + Orthophosphate + 10-Formyltetrahydrofolate (R00943, EC 6.3.4.3). Catalysed by formate--tetrahydrofolate ligase: AR505_1217.

Further reactions:
* 1,4-Dihydroxy-2-naphthoate + all-trans-Polyprenyl diphosphate => Demethylmenaquinol. all-trans-Polyprenyl diphosphate + 1,4-Dihydroxy-2-naphthoate <=> Demethylmenaquinol + Diphosphate + CO2 (R10757, EC 2.5.1.74). Catalysed by 1,4-dihydroxy-2-naphthoate polyprenyltransferase: AR505_1316.
* Demethylmenaquinol => Menaquinol. Demethylmenaquinol + S-Adenosyl-L-methionine <=> Menaquinol + S-Adenosyl-L-homocysteine (R09736, EC 2.1.1.163). Catalysed by demethylmenaquinone methyltransferase / 2-methoxy-6-polyprenyl-1,4-benzoquinol methylase: AR505_1317.
* 4-Hydroxy-3-polyprenylbenzoate => 2-Polyprenylphenol. 2-Polyprenylphenol + CO2 <=> 4-Hydroxy-3-polyprenylbenzoate (R04985, EC 4.1.1.98). Catalysed by flavin prenyltransferase: AR505_0969.
* 2-Methoxy-6-all-trans-polyprenyl-1,4-benzoquinol => 5-Methoxy-2-methyl-3-(all-trans-polyprenyl)benzene-1,4-diol. S-Adenosyl-L-methionine + 2-Methoxy-6-all-trans-polyprenyl-1,4-benzoquinol <=> S-Adenosyl-L-homocysteine + 5-Methoxy-2-methyl-3-(all-trans-polyprenyl)benzene-1,4-diol (R09737, EC 2.1.1.201). Catalysed by demethylmenaquinone methyltransferase / 2-methoxy-6-polyprenyl-1,4-benzoquinol methylase: AR505_1317.
* D-Mannose 1-phosphate => GDP-mannose. GTP + D-Mannose 1-phosphate <=> Diphosphate + GDP-mannose (R00885, EC 2.7.7.13). Catalysed by mannose-1-phosphate guanylyltransferase: AR505_1772.
* 6-(Hydroxymethyl)-7,8-dihydropterin => Dihydropteroate. 6-(Hydroxymethyl)-7,8-dihydropterin + 4-Aminobenzoate <=> Dihydropteroate + H2O (R03066, EC 2.5.1.15). Catalysed by dihydropteroate synthase: AR505_0169.
* 6-Hydroxymethyl-7,8-dihydropterin diphosphate => Dihydropteroate. 6-Hydroxymethyl-7,8-dihydropterin diphosphate + 4-Aminobenzoate <=> Diphosphate + Dihydropteroate (R03067, EC 2.5.1.15). Catalysed by dihydropteroate synthase: AR505_0169.
* Dihydropteroate => Dihydrofolate. ATP + Dihydropteroate + L-Glutamate <=> ADP + Orthophosphate + Dihydrofolate (R02237, EC 6.3.2.12, 6.3.2.17). Catalysed by dihydrofolate synthase / folylpolyglutamate synthase: AR505_0729, AR505_1304.
* L-Valine <=> 3-Methyl-2-oxobutanoic acid. L-Valine + 2-Oxoglutarate <=> 3-Methyl-2-oxobutanoic acid + L-Glutamate (R01214, EC 2.6.1.42). Catalysed by branched-chain amino acid aminotransferase: AR505_1767.
* L-Aspartate => beta-Alanine. L-Aspartate <=> beta-Alanine + CO2 (R00489, EC 4.1.1.11). Catalysed by aspartate 1-decarboxylase: AR505_0421.
* Nickel-sirohydrochlorin a,c-diamide => 15,17(3)-Seco-F430-17(3)-acid. ATP + Nickel-sirohydrochlorin a,c-diamide + 3 Reduced acceptor + H2O <=> ADP + Orthophosphate + 15,17(3)-Seco-F430-17(3)-acid + 3 Acceptor (R11628, EC 6.3.3.7). Catalysed by Ni-sirohydrochlorin a,c-diamide reductive cyclase subunit CfbD: AR505_0362.
* 15,17(3)-Seco-F430-17(3)-acid => Coenzyme F430. 15,17(3)-Seco-F430-17(3)-acid + ATP <=> Coenzyme F430 + ADP + Orthophosphate (R11629, EC 6.4.1.9). Catalysed by coenzyme F430 synthetase: AR505_0361.
* 7,8-Dihydroneopterin 3'-triphosphate => 6-Pyruvoyltetrahydropterin. 7,8-Dihydroneopterin 3'-triphosphate <=> 6-Pyruvoyltetrahydropterin + Triphosphate (R04286, EC 4.2.3.12). Catalysed by 6-pyruvoyltetrahydropterin/6-carboxytetrahydropterin synthase: AR505_1416.
* 4-Methyl-5-(2-phosphooxyethyl)thiazole + 4-Amino-5-hydroxymethyl-2-methylpyrimidine diphosphate => Thiamin monophosphate. 4-Amino-5-hydroxymethyl-2-methylpyrimidine diphosphate + 4-Methyl-5-(2-phosphooxyethyl)thiazole <=> Diphosphate + Thiamin monophosphate (R03223, EC 2.5.1.3). Catalysed by thiamine-phosphate pyrophosphorylase: AR505_0100, AR505_0643; hydroxymethylpyrimidine kinase / phosphomethylpyrimidine kinase / thiamine-phosphate diphosphorylase: AR505_0650.
* NAD+ => NADP+. ATP + NAD+ <=> ADP + NADP+ (R00104, EC 2.7.1.23). Catalysed by NAD+ kinase: AR505_0121.
* 6-Hydroxymethyl-7,8-dihydropterin diphosphate => N-[(7,8-Dihydropterin-6-yl)methyl]-4-(beta-D-ribofuranosyl)aniline 5'-phosphate. 6-Hydroxymethyl-7,8-dihydropterin diphosphate + 4-(beta-D-Ribofuranosyl)aniline 5'-phosphate <=> N-[(7,8-Dihydropterin-6-yl)methyl]-4-(beta-D-ribofuranosyl)aniline 5'-phosphate + Diphosphate (R10339, EC 2.5.1.105). Catalysed by 7,8-dihydropterin-6-yl-methyl-4-(beta-D-ribofuranosyl)aminobenzene 5'-phosphate synthase: AR505_0012.
* Tetrahydrofolate <=> THF-L-glutamate. ATP + Tetrahydrofolate + L-Glutamate <=> ADP + Orthophosphate + THF-L-glutamate (R00942, EC 6.3.2.17). Catalysed by dihydrofolate synthase / folylpolyglutamate synthase: AR505_0729, AR505_1304.
* 4-Amino-5-hydroxymethyl-2-methylpyrimidine => 4-Amino-2-methyl-5-(phosphooxymethyl)pyrimidine. ATP + 4-Amino-5-hydroxymethyl-2-methylpyrimidine <=> ADP + 4-Amino-2-methyl-5-(phosphooxymethyl)pyrimidine (R03471, EC 2.7.1.49). Catalysed by hydroxymethylpyrimidine kinase / phosphomethylpyrimidine kinase / thiamine-phosphate diphosphorylase: AR505_0650.
* 5-(2-Hydroxyethyl)-4-methylthiazole => 4-Methyl-5-(2-phosphooxyethyl)thiazole. ATP + 5-(2-Hydroxyethyl)-4-methylthiazole <=> ADP + 4-Methyl-5-(2-phosphooxyethyl)thiazole (R04448, EC 2.7.1.50). Catalysed by hydroxyethylthiazole kinase: AR505_0644.
* Pyridoxal <=> Pyridoxal phosphate. ATP + Pyridoxal <=> ADP + Pyridoxal phosphate (R00174, EC 2.7.1.35). Catalysed by pyridoxine kinase: AR505_0765.
* L-Methionine => S-Adenosyl-L-methionine. Orthophosphate + Diphosphate + S-Adenosyl-L-methionine <=> ATP + L-Methionine + H2O (R00177, EC 2.5.1.6). Catalysed by S-adenosylmethionine synthetase: AR505_0466, AR505_0579.
* Nicotinate => Nicotinate D-ribonucleotide. Nicotinate D-ribonucleotide + Diphosphate + ADP + Orthophosphate <=> Nicotinate + 5-Phospho-alpha-D-ribose 1-diphosphate + ATP + H2O + H+ (R01724, EC 6.3.4.21). Catalysed by nicotinate phosphoribosyltransferase: AR505_0471.
* Cob(I)alamin => Cobamide coenzyme. ATP + Cob(I)alamin <=> Triphosphate + Cobamide coenzyme (R01492, EC 2.5.1.17). Catalysed by cob(I)alamin adenosyltransferase: AR505_0444.
* Pyridoxine <=> Pyridoxine phosphate. ATP + Pyridoxine <=> ADP + Pyridoxine phosphate (R01909, EC 2.7.1.35). Catalysed by pyridoxine kinase: AR505_0765.
* L-Cysteine => [Enzyme]-S-sulfanylcysteine. [Enzyme]-cysteine + L-Cysteine <=> [Enzyme]-S-sulfanylcysteine + L-Alanine (R07460, EC 2.8.1.7). Catalysed by cysteine desulfurase: AR505_1060.
* THF-polyglutamate <=> THF-polyglutamate. ATP + THF-polyglutamate(n) + L-Glutamate <=> ADP + Orthophosphate + THF-polyglutamate(n+1) (R04241, EC 6.3.2.17). Catalysed by dihydrofolate synthase / folylpolyglutamate synthase: AR505_0729, AR505_1304.

This pathway is Biosynthesis of cofactors - Methanogenic archaeon ISO4-H5.
KEGG pathway marc01240
Class: Pathway map

Modules complete in this genome:
* Thiamine biosynthesis, prokaryotes, AIR (+ DXP/tyrosine) => TMP/TPP (M00127)
* Adenine ribonucleotide biosynthesis, IMP => ADP,ATP (M00049)
* De novo pyrimidine biosynthesis, glutamine (+ PRPP) => UMP (M00051)
